Valine, leucine and isoleucine degradation in Haemophilus pittmaniae (metagenomic species pangenome msp_1476)
Subsystem of Gut microbiome atlas model msp_1476, a genome-scale metabolic model of Haemophilus pittmaniae (metagenomic species pangenome msp_1476). It holds 3 reactions.
The model file names no subsystems; reactions are grouped by the subsystem or pathway that their identifiers have in BiGG, VMH, KEGG or MetaCyc, so a group may be only a fragment of its pathway.

1. L-Leucine:2-oxoglutarate aminotransferase, EC 2.6.1.42, 2.6.1.6, 2.6.1.67
   2-Oxoglutarate + L-Leucine ⇌ L-Glutamate + 4MOP  (cytosol)

2. L-Valine:2-oxoglutarate aminotransferase, EC 2.6.1.42, 2.6.1.6
   2-Oxoglutarate + L-Valine ⇌ L-Glutamate + 3-Methyl-2-oxobutanoate  (cytosol)

3. L-Isoleucine:2-oxoglutarate aminotransferase, EC 2.6.1.42
   2-Oxoglutarate + L-Isoleucine ⇌ L-Glutamate + 3MOP  (cytosol)